Galactose metabolism in Bacillus cereus VDM034
Subsystem of AGORA2 Bacillus cereus VDM034, a genome-scale metabolic model of Bacillus cereus VDM034, version 2.01. It holds 7 reactions and 23 genes.

1. 2-dehydro-3-deoxy-6-phosphogalactonate aldolase, EC 4.1.2.21
   2-Dehydro-3-deoxy-D-galactonate 6-phosphate <-> Glyceraldehyde 3-phosphate + Pyruvate  (cytosol)
   Genes: WP_002125372.1 or WP_000358063.1 or IKO_RS23805
   MetaNetX MNXR55208

2. Galactose-1-Phosphate Uridylyltransferase, EC 2.7.7.10, 2.7.7.64
   D-galactopyranose 1-phosphate + proton + UTP <-> Diphosphate + UDP-D-galactose(2-)  (cytosol)
   Genes: IKO_RS26350
   Rhea 14212; KEGG R00502; MetaNetX MNXR100014

3. UDPglucose 4-Epimerase, EC 5.1.3.2
   UDPglucose <-> UDP-D-galactose(2-)  (cytosol)
   Genes: IKO_RS14890 or WP_002188273.1 or IKO_RS23230 or IKO_RS23205 or IKO_RS22135 or WP_002191357.1 or WP_002188748.1 or IKO_RS13200 or IKO_RS24195 or IKO_RS03300
   KEGG R00291; MetaNetX MNXR105057

4. UTP-Glucose-1-Phosphate Uridylyltransferase, EC 2.7.7.9
   D-Glucose 1-phosphate + proton + UTP <-> Diphosphate + UDPglucose  (cytosol)
   Genes: WP_002191240.1 or IKO_RS20670 or WP_000757802.1 or IKO_RS22375 or IKO_RS22205 or WP_002191055.1
   MetaNetX MNXR69105

5. 3-Ketolactose galactohydrolase
   3-Ketolactose + Water <-> 3-Keto-beta-D-galactose + beta D-glucose  (cytosol)
   Genes: IKO_RS26750 or IKO_RS24925

6. b-galactosidase, EC 3.2.1.23
   Water + Lactose -> D-Galactose + D-glucose  (cytosol)
   Genes: (IKO_RS24925 or IKO_RS26750) or (IKO_RS26750 or IKO_RS24925)
   MetaNetX MNXR93705

7. 1,4-Lactone hydroxyacylhydrolase
   1,4-Lactone + Water <-> 4-Hydroxyacid + proton  (cytosol)
   Genes: WP_002009665.1

Genes: WP_002125372.1, WP_000358063.1, IKO_RS23805, IKO_RS26350, WP_002191240.1, IKO_RS20670, WP_000757802.1, IKO_RS22375, IKO_RS22205, WP_002191055.1, IKO_RS26750, IKO_RS24925, WP_002009665.1, IKO_RS14890, WP_002188273.1, IKO_RS23230, IKO_RS23205, IKO_RS22135, WP_002191357.1, WP_002188748.1, IKO_RS13200, IKO_RS24195, IKO_RS03300